Inositol phosphate metabolism in an organism or community that the file does not name
Subsystem of FNED7-bin-1 (celawson87/reverseEcology), a genome-scale metabolic model of an organism or community that the file does not name. It holds 3 reactions and 3 genes.
The model file names no subsystems; reactions are grouped by the subsystem or pathway that their identifiers have in BiGG, VMH, KEGG or MetaCyc, so a group may be only a fragment of its pathway.

reaction | equation | compartment | EC | gene rule | PMID
1D myo Inositol 1 phosphate phosphohydrolase | H2O + Inositol 1-phosphate -> Phosphate + L-Inositol | cytosol | 3.1.3.25 | FNED7-bin-1_CDS_2719 | -
myo inositol hexakisphosphate 4 phosphohydrolase | H2O + Phytate <-> Phosphate + H+ + Inositol 1,2,3,5,6-pentakisphosphate | cytosol | 3.1.3.26, 3.1.3.62 | FNED7-bin-1_CDS_2819 or FNED7-bin-1_CDS_1819 | -
1D myo Inositol 4 phosphate phosphohydrolase | H2O + Inositol 4-phosphate -> Phosphate + L-Inositol | cytosol | 3.1.3.25 | FNED7-bin-1_CDS_2719 | -

Genes: FNED7-bin-1_CDS_2719, FNED7-bin-1_CDS_2819, FNED7-bin-1_CDS_1819